Bacillus subtilis subsp. subtilis str. 168 SEED model (ModelSEED/ProjectNotebooks): genome-scale metabolic model of Bacillus subtilis subsp. subtilis str. 168
File Bacillus subtilis subsp. subtilis str. 168_3.xml in the GitHub repository ModelSEED/ProjectNotebooks.

The model has 1693 reactions, 1615 metabolites and 1046 genes. Metabolites by compartment: cytosol 1156, extracellular 459.

Subsystems (reactions, genes):
- Reactions with no subsystem: 889, 615
- Exchange and demand reactions: 230, 0
- Fatty Acid Biosynthesis FASII: 40, 17
- Purine conversions: 28, 20
- pyrimidine conversions: 26, 17
- Methionine Biosynthesis: 21, 17
- Folate Biosynthesis: 16, 12
- Branched-Chain Amino Acid Biosynthesis: 15, 11
- TCA Cycle: 14, 16
- De Novo Purine Biosynthesis: 12, 14
- Heme and Siroheme Biosynthesis: 12, 13
- Mevalonate Branch of Isoprenoid Biosynthesis: 11, 9
- Glutamine, Glutamate, Aspartate and Asparagine Biosynthesis: 10, 18
- Coenzyme A Biosynthesis: 10, 11
- Arginine Biosynthesis: 9, 9
- NAD and NADP cofactor biosynthesis global: 9, 10
- Histidine Biosynthesis: 9, 9
- Leucine Degradation and HMG-CoA Metabolism: 9, 11
- Tryptophan synthesis: 9, 8
- Formaldehyde assimilation: Ribulose monophosphate pathway: 9, 11
- Thiamin biosynthesis: 9, 10
- Isoleucine degradation: 8, 16
- Inositol catabolism: 8, 7
- Riboflavin, FMN and FAD metabolism: 8, 5
- n-Phenylalkanoic acid degradation: 8, 9
- Methionine Salvage: 7, 7
- Common Pathway For Synthesis of Aromatic Compounds (DAHP synthase to chorismate): 7, 8
- Menaquinone and Phylloquinone Biosynthesis: 7, 9
- Pyruvate metabolism I: anaplerotic reactions, PEP: 7, 9
- D-Galacturonate Utilization: 7, 6
- Lysine Biosynthesis DAP Pathway: 7, 7
- Sialic Acid Metabolism: 6, 5
- Glycolysis and Gluconeogenesis: 6, 7
- Methylcitrate cycle: 6, 5
- Valine degradation: 6, 8
- Glycerol and Glycerol-3-phosphate Uptake and Utilization: 6, 5
- Deoxyribose and Deoxynucleoside Catabolism: 6, 5
- Pentose phosphate pathway: 5, 4
- Coenzyme B12 biosynthesis: 5, 5
- Pyruvate metabolism II: acetyl-CoA, acetogenesis from pyruvate: 5, 13
- Maltose and Maltodextrin Utilization: 5, 6
- Inorganic Sulfur Assimilation: 5, 8
- Polyamine Metabolism: 5, 6
- Isoprenoid Biosynthesis: 5, 3
- Pyruvate Alanine Serine Interconversions: 5, 6
- Biotin biosynthesis: 5, 5
- Acetyl-CoA fermentation to Butyrate: 4, 6
- D-galactarate, D-glucarate and D-glycerate catabolism: 4, 4
- Butanol Biosynthesis: 4, 9
- Proline, 4-hydroxyproline uptake and utilization: 4, 5
- Proline Synthesis: 4, 7
- Glycolate, glyoxylate interconversions: 4, 2
- Phenylalanine and Tyrosine Branches from Chorismate: 4, 2
- Sucrose Metabolism: 4, 7
- L-rhamnose utilization: 4, 3
- Histidine Degradation: 4, 4
- Threonine and Homoserine Biosynthesis: 4, 6
- MLST: 4, 4
- Sucrose utilization: 3, 3
- Lactose and Galactose Uptake and Utilization: 3, 4
- Pyridoxin (Vitamin B6) Biosynthesis: 3, 4
- Arginine and Ornithine Degradation: 3, 4
- Beta-Glucoside Metabolism: 3, 5
- Entner-Doudoroff Pathway: 3, 3
- Glycerolipid and Glycerophospholipid Metabolism in Bacteria: 3, 9
- Fermentations: Mixed acid: 2, 4
- Ribitol, Xylitol, Arabitol, Mannitol and Sorbitol utilization: 2, 2
- dTDP-rhamnose synthesis: 2, 2
- Chitin and N-acetylglucosamine utilization: 2, 2
- Acetoin, butanediol metabolism: 2, 1
- Lysine degradation: 2, 2
- Serine Biosynthesis: 2, 2
- L-Arabinose utilization: 2, 2
- Teichoic and lipoteichoic acids biosynthesis: 2, 2
- Pterin biosynthesis: 2, 4
- Glycine cleavage system: 2, 4
- Protection from Reactive Oxygen Species: 2, 6
- Choline and Betaine Uptake and Betaine Biosynthesis: 2, 1
- Chorismate Synthesis: 2, 3
- Siderophore enterobactin biosynthesis and ferric enterbactin transport: 2, 3
- Alanine biosynthesis: 2, 3
- Threonine degradation: 2, 2
- D-ribose utilization: 2, 2
- One-carbon metabolism by tetrahydropterines: 2, 2
- Mannose Metabolism: 2, 4
- Serine-glyoxylate cycle: 2, 2
- CMP-N-acetylneuraminate Biosynthesis: 1, 1
- Methicillin resistance in Staphylococci: 1, 1
- Xylose utilization: 1, 1
- Mannitol Utilization: 1, 1
- D-Tagatose and Galactitol Utilization: 1, 2
- Fructose utilization: 1, 1
- Protein Acetylation and Deacetylation in Bacteria: 1, 1
- Di-Inositol-Phosphate biosynthesis: 1, 1
- Hexitol degradation: 1, 1
- Calvin-Benson cycle: 1, 1
- Lipid A-Ara4N pathway ( Polymyxin resistance ): 1, 3
- Murein hydrolase regulation and cell death: 1, 1
- Glu-tRNA(Gln) transamidation: 1, 1
- tRNA modification Archaea Henri: 1, 2
- Methylglyoxal Metabolism: 1, 1
- Nudix proteins (nucleoside triphosphate hydrolases): 1, 2
- Threonine anaerobic catabolism gene cluster: 1, 1
- N-linked Glycosylation in Bacteria: 1, 1
- Fructooligosaccharides(FOS) and Raffinose Utilization: 1, 1
- Phenylalanine synthesis: 1, 1
- D-gluconate and ketogluconates metabolism: 1, 1
- Fermentations: Lactate: 1, 1
- Ubiquinone Biosynthesis: 1, 2
- L-ascorbate utilization (and related gene clusters): 1, 1
- Trehalose Uptake and Utilization: 1, 1
- Propanediol utilization: 1, 1
- tRNA processing: 1, 6
- Glyoxylate bypass: 1, 1
- Terminal cytochrome C oxidases: 1, 4
- Transport of Nickel and Cobalt: 1, 3

Biomass reaction Biomass: 40 H2O + 40 ATP + 3.5966e-06 NAD + 3.21316e-06 NADP + 3.11643e-06 CoA + 1.35281e-05 PPi + 3.04081e-06 FAD + 9.67867e-06 Pyridoxal phosphate + 5.9673e-06 S-Adenosyl-L-methionine + 6.88137e-06 AMP + 3.87777e-06 Heme + 4.329e-05 Mn2+ + 5.39898e-06 GDP + 3.663e-05 Zn2+ + 4.57875e-06 GTP + 7.78089e-06 GSH + 7.39426e-06 CMP + 2.48016e-05 Sulfate + 4.96032e-06 CTP + 5.62873e-06 TPP + 3.77929e-05 Cu2+ + 5.95238e-05 Ca2+ + 5.37461e-06 Tetrahydrofolate + 5.93754e-06 CDP + 6.80272e-05 Cl- + 2.6455e-05 Putrescine + 6.57722e-06 GMP + 4.03551e-05 Co2+ + 5.0551e-06 10-Formyltetrahydrofolate + 6.10501e-05 K+ + 6.33232e-06 Riboflavin + 9.92063e-05 Mg + 1.60875e-05 Spermidine + 5.20996e-06 5-Methyltetrahydrofolate + 2.62219e-06 Siroheme + 1.42401e-05 Bactoprenyl diphosphate + 4.2517e-05 Fe2+ + 4.2517e-05 fe3 + 9.86497e-07 tcam + 0.025 DNA + 0.05 mRNA + 0.5 Protein + 6.66933e-06 ACP + 3.39167e-06 2-Demethylmenaquinone 8 + 3.32535e-06 Menaquinone 8 + 1.67336e-05 phosphatidylethanolamine dioctadecanoyl + 6.6387e-06 Peptidoglycan polymer (n subunits) + 1.57353e-06 glycerol teichoic acid (n=45), linked, unsubstituted + 1.13852e-06 glycerol teichoic acid (n=45), linked, D-ala substituted + 8.40653e-07 glycerol teichoic acid (n=45), linked, glucose substituted + 1.73853e-05 Diisoheptadecanoylphosphatidylethanolamine + 1.73853e-05 Dianteisoheptadecanoylphosphatidylethanolamine + 2.84803e-06 Stearoyllipoteichoic acid (n=24), linked, unsubstituted + 2.8654e-06 Isoheptadecanoyllipoteichoic acid (n=24), linked, unsubstituted + 2.8654e-06 Anteisoheptadecanoyllipoteichoic acid (n=24), linked, unsubstituted + 1.54653e-06 Stearoyllipoteichoic acid (n=24), linked, glucose substituted + 1.55164e-06 Isoheptadecanoyllipoteichoic acid (n=24), linked, glucose substituted + 1.55164e-06 Anteisoheptadecanoyllipoteichoic acid (n=24), linked, glucose substituted + 1.38621e-06 Stearoyllipoteichoic acid (n=24), linked, N-acetyl-D-glucosamine + 1.39031e-06 Isoheptadecanoyllipoteichoic acid (n=24), linked, N-acetyl-D-glucosamine + 1.39031e-06 Anteisoheptadecanoyllipoteichoic acid (n=24), linked, N-acetyl-D-glucosamine + 2.08063e-06 Stearoyllipoteichoic acid (n=24), linked, D-alanine substituted + 2.08988e-06 Isoheptadecanoyllipoteichoic acid (n=24), linked, D-alanine substituted + 2.08988e-06 Anteisoheptadecanoyllipoteichoic acid (n=24), linked, D-alanine substituted + 8.54993e-06 Stearoylcardiolipin (B. subtilis) + 8.89047e-06 Isoheptadecanoylcardiolipin (B. subtilis) + 8.89047e-06 Anteisoheptadecanoylcardiolipin (B. subtilis) => 40 ADP + 40 Phosphate + 40 H+ + Biomass + 6.66933e-06 apo-ACP + 1.01914e-05 Peptidoglycan polymer (n-1 subunits)